One subsystem of AGORA2 Acinetobacter baumannii OIFC047, a genome-scale metabolic model of Acinetobacter baumannii OIFC047, version 2.01: 8 reactions and 10 genes.

reaction | equation | compartment | EC | gene rule | PMID
Acetoacetyl Coenzyme A:Acetate Coa-Transferase | Acetoacetate + ATP + CoA → Acetoacetyl-CoA + AMP + Diphosphate | cytosol | 6.2.1.16 | (ACIN5047_RS06510 or ACIN5047_RS10920) or (unknown gene and (ACIN5047_RS10920 or ACIN5047_RS06510 or ACIN5047_RS20765)) | -
Acetate Coenzyme A Ligase (ADP-Forming) | ATP + CoA + Propionate → ADP + phosphate + Propanoyl-CoA | cytosol | 6.2.1.13 | unknown gene and ACIN5047_RS20095 | -
2-Methylcitrate Synthase | H2O + Oxaloacetate + Propanoyl-CoA → 2-methylcitrate(3-) + CoA + H+ | cytosol | 2.3.3.5 | ACIN5047_RS21375 | -
2-methylcitrate dehydratase | 2-methylcitrate(3-) → (Z)-but-2-ene-1,2,3-tricarboxylate + H2O | cytosol | 4.2.1.79 | ACIN5047_RS21380 | -
2-Methylisocitrate Dehydratase | (Z)-but-2-ene-1,2,3-tricarboxylate + H2O ⇌ (2S,3R)-3-hydroxybutane-1,2,3-tricarboxylate | cytosol | 4.2.1.99 | ACIN5047_RS14850 | -
methylisocitrate lyase | (2S,3R)-3-hydroxybutane-1,2,3-tricarboxylate ⇌ Pyruvate + Succinate | cytosol | 4.1.3.30 | ACIN5047_RS21370 | -
Phosphate acetyltransferase | phosphate + Propanoyl-CoA → CoA + Propanoyl phosphate | cytosol | 2.3.1.8 | ACIN5047_RS11330 | -
Propionate kinase | ADP + Propanoyl phosphate ⇌ ATP + Propionate | cytosol | 2.7.2.1 | ACIN5047_RS11335 | -

Genes: ACIN5047_RS06510, ACIN5047_RS10920, ACIN5047_RS20765, ACIN5047_RS20095, ACIN5047_RS21380, ACIN5047_RS21370, ACIN5047_RS21375, ACIN5047_RS14850, ACIN5047_RS11335, ACIN5047_RS11330

Subsystem: Propanoate metabolism